ecYeastGEM_Osm (SysBioChalmers/workshops): Biosynthesis of unsaturated fatty acids
Organism: Saccharomyces cerevisiae S288C
92 reactions and 11 genes.

- 3-oxooctadecanoyl-CoA [peroxisome] + CoA [peroxisome] + 1.8769e-05 prot_P27796 [cytoplasm] => acetyl-CoA [peroxisome] + palmitoyl-CoA [peroxisome]. acetyl-CoA C-acyltransferase (palmitoyl-CoA) (No1), encoded by POT1 [YIL160C].
- oxygen [peroxisome] + palmitoyl-CoA [peroxisome] + 3.5613e-06 prot_P13711 [cytoplasm] => hexadec-2-enoyl-CoA [peroxisome] + hydrogen peroxide [peroxisome]. acyl-CoA oxidase (hexadecanoyl-CoA) (No1), encoded by POX1 [YGL205W].
- H2O [peroxisome] + palmitoyl-CoA [peroxisome] + 0.0075075 prot_P41903 [cytoplasm] => CoA [peroxisome] + H+ [peroxisome] + palmitate [peroxisome]. peroxisomal acyl-CoA thioesterase (No1), encoded by TES1 [YJR019C].
- 3-oxohexacosanoyl-CoA [peroxisome] + CoA [peroxisome] + 1.8769e-05 prot_P27796 [cytoplasm] => acetyl-CoA [peroxisome] + tetracosanoyl-CoA [peroxisome]. acetyl-CoA C-acyltransferase (tetracosanoyl-CoA) (No1), encoded by POT1 [YIL160C].
- oxygen [peroxisome] + tetracosanoyl-CoA [peroxisome] + 3.2337e-05 prot_P13711 [cytoplasm] => hydrogen peroxide [peroxisome] + trans-tetracos-2-enoyl-CoA [peroxisome]. acyl-CoA oxidase (tetracosanoyl-CoA) (No1), encoded by POX1 [YGL205W].
- 3-oxopalmitoyl-CoA [peroxisome] + CoA [peroxisome] + 1.8769e-05 prot_P27796 [cytoplasm] => acetyl-CoA [peroxisome] + myristoyl-CoA [peroxisome]. acetyl-CoA C-acyltransferase (myristoyl-CoA) (No1), encoded by POT1 [YIL160C].
- myristoyl-CoA [peroxisome] + oxygen [peroxisome] + 3.2337e-05 prot_P13711 [cytoplasm] => hydrogen peroxide [peroxisome] + trans-tetradec-2-enoyl-CoA [peroxisome]. acyl-CoA oxidase (tetradecanoyl-CoA) (No1), encoded by POX1 [YGL205W].
- H2O [peroxisome] + myristoyl-CoA [peroxisome] + 3.1214e-06 prot_P41903 [cytoplasm] => CoA [peroxisome] + H+ [peroxisome] + myristate [peroxisome]. peroxisomal acyl-CoA thioesterase (No1), encoded by TES1 [YJR019C].
- 3-oxotetradecanoyl-CoA [peroxisome] + CoA [peroxisome] + 1.8769e-05 prot_P27796 [cytoplasm] => acetyl-CoA [peroxisome] + lauroyl-CoA [peroxisome]. acetyl-CoA C-acyltransferase (lauroyl-CoA) (No1), encoded by POT1 [YIL160C].
- lauroyl-CoA [peroxisome] + oxygen [peroxisome] + 3.2337e-05 prot_P13711 [cytoplasm] => hydrogen peroxide [peroxisome] + trans-dodec-2-enoyl-CoA [peroxisome]. acyl-CoA oxidase (dodecanoyl-CoA) (No1), encoded by POX1 [YGL205W].
- H2O [peroxisome] + lauroyl-CoA [peroxisome] + 2.7421e-05 prot_P41903 [cytoplasm] => CoA [peroxisome] + H+ [peroxisome] + laurate [peroxisome]. peroxisomal acyl-CoA thioesterase (No1), encoded by TES1 [YJR019C].
- 3-oxodecanoyl-CoA [peroxisome] + CoA [peroxisome] + 1.8769e-05 prot_P27796 [cytoplasm] => acetyl-CoA [peroxisome] + octanoyl-CoA [peroxisome]. acetyl-CoA C-acyltransferase (octanoyl-CoA) (No1), encoded by POT1 [YIL160C].
- H2O [peroxisome] + octanoyl-CoA [peroxisome] + 3.1214e-06 prot_P41903 [cytoplasm] => CoA [peroxisome] + H+ [peroxisome] + octanoate [peroxisome]. peroxisomal acyl-CoA thioesterase (No1), encoded by TES1 [YJR019C].
- octanoyl-CoA [peroxisome] + oxygen [peroxisome] + 8.0051e-05 prot_P13711 [cytoplasm] => hydrogen peroxide [peroxisome] + trans-oct-2-enoyl-CoA [peroxisome]. acyl-CoA oxidase (octanoyl-CoA) (No1), encoded by POX1 [YGL205W].
- 3-oxolauroyl-CoA [peroxisome] + CoA [peroxisome] + 1.8769e-05 prot_P27796 [cytoplasm] => acetyl-CoA [peroxisome] + decanoyl-CoA [peroxisome]. acetyl-CoA C-acyltransferase (decanoyl-CoA) (No1), encoded by POT1 [YIL160C].
- decanoyl-CoA [peroxisome] + oxygen [peroxisome] + 0.00018155 prot_P13711 [cytoplasm] => hydrogen peroxide [peroxisome] + trans-dec-2-enoyl-CoA [peroxisome]. acyl-CoA oxidase (decanoyl-CoA) (No1), encoded by POX1 [YGL205W].
- decanoyl-CoA [peroxisome] + H2O [peroxisome] + 3.1214e-06 prot_P41903 [cytoplasm] => CoA [peroxisome] + decanoate [peroxisome] + H+ [peroxisome]. peroxisomal acyl-CoA thioesterase (No1), encoded by TES1 [YJR019C].
- hexacosanoyl-CoA [peroxisome] + oxygen [peroxisome] + 3.2337e-05 prot_P13711 [cytoplasm] => hydrogen peroxide [peroxisome] + trans-hexacos-2-enoyl-CoA [peroxisome]. acyl-CoA oxidase (hexacosanoyl-CoA) (No1), encoded by POX1 [YGL205W].
- H+ [mitochondrion] + NADPH [mitochondrion] + acetoacetyl-ACP [mitochondrion] + 2.3641e-06 prot_P35731 [cytoplasm] => NADP(+) [mitochondrion] + 3-hydroxybutanoyl-ACP [mitochondrion]. 3-oxoacyl-ACP reductase (3-hydroxybutanoyl-ACP) (No1), encoded by OAR1 [YKL055C].
- H+ [mitochondrion] + NADPH [mitochondrion] + 3-oxo-hexanoyl-ACP [mitochondrion] + 2.3641e-06 prot_P35731 [cytoplasm] => NADP(+) [mitochondrion] + 3-hydroxyhexanoyl-ACP [mitochondrion]. 3-oxoacyl-ACP reductase (3-hydroxyhexanoyl-ACP) (No1), encoded by OAR1 [YKL055C].
- H+ [mitochondrion] + NADPH [mitochondrion] + 3-oxo-octanoyl-ACP [mitochondrion] + 2.3641e-06 prot_P35731 [cytoplasm] => NADP(+) [mitochondrion] + 3-hydroxyoctanoyl-ACP [mitochondrion]. 3-oxoacyl-ACP reductase (3-hydroxyoctanoyl-ACP) (No1), encoded by OAR1 [YKL055C].
- lauroyl-CoA [endoplasmic reticulum membrane] + malonyl-CoA [endoplasmic reticulum membrane] + H+ [endoplasmic reticulum membrane] + 0.00010288 prot_P39540 [cytoplasm] => CO2 [endoplasmic reticulum membrane] + CoA [endoplasmic reticulum membrane] + 3-oxotetradecanoyl-CoA [endoplasmic reticulum membrane]. elongase I (3-oxotetradecanoyl-CoA) (No1), encoded by ELO1 [YJL196C].
- H+ [endoplasmic reticulum membrane] + 3-oxotetradecanoyl-CoA [endoplasmic reticulum membrane] + NADPH [endoplasmic reticulum membrane] + 2.3641e-06 prot_P38286 [cytoplasm] => NADP(+) [endoplasmic reticulum membrane] + (S)-3-hydroxytetradecanoyl-CoA [endoplasmic reticulum membrane]. B-ketoacyl-CoA reductase ((S)-3-hydroxytetradecanoyl-CoA) (No1), encoded by IFA38 [YBR159W].
- (S)-3-hydroxytetradecanoyl-CoA [endoplasmic reticulum membrane] + 2.9551e-10 prot_P40857 [cytoplasm] => H2O [endoplasmic reticulum membrane] + trans-tetradec-2-enoyl-CoA [endoplasmic reticulum membrane]. B-hydroxyacyl-CoA dehydratase (trans-tetradec-2-enoyl-CoA) (No1), encoded by PHS1 [YJL097W].
- H+ [endoplasmic reticulum membrane] + NADPH [endoplasmic reticulum membrane] + trans-tetradec-2-enoyl-CoA [endoplasmic reticulum membrane] + 0.0064599 prot_Q99190 [cytoplasm] => myristoyl-CoA [endoplasmic reticulum membrane] + NADP(+) [endoplasmic reticulum membrane]. trans-2-enoyl-CoA reductase (n-C14:0CoA) (No1), encoded by TSC13 [YDL015C].
- malonyl-CoA [endoplasmic reticulum membrane] + H+ [endoplasmic reticulum membrane] + myristoyl-CoA [endoplasmic reticulum membrane] + 2.0129e-05 prot_P39540 [cytoplasm] => CO2 [endoplasmic reticulum membrane] + CoA [endoplasmic reticulum membrane] + 3-oxopalmitoyl-CoA [endoplasmic reticulum membrane]. elongase I (3-oxopalmitoyl-CoA) (No1), encoded by ELO1 [YJL196C].
- H+ [endoplasmic reticulum membrane] + 3-oxopalmitoyl-CoA [endoplasmic reticulum membrane] + NADPH [endoplasmic reticulum membrane] + 2.3641e-06 prot_P38286 [cytoplasm] => NADP(+) [endoplasmic reticulum membrane] + (S)-3-hydroxypalmitoyl-CoA [endoplasmic reticulum membrane]. B-ketoacyl-CoA reductase ((S)-3-hydroxypalmitoyl-CoA) (No1), encoded by IFA38 [YBR159W].
- (S)-3-hydroxypalmitoyl-CoA [endoplasmic reticulum membrane] + 2.9551e-10 prot_P40857 [cytoplasm] => H2O [endoplasmic reticulum membrane] + trans-hexadec-2-enoyl-CoA [endoplasmic reticulum membrane]. B-hydroxyacyl-CoA dehydratase (trans-hexadec-2-enoyl-CoA) (No1), encoded by PHS1 [YJL097W].
- H+ [endoplasmic reticulum membrane] + NADPH [endoplasmic reticulum membrane] + trans-hexadec-2-enoyl-CoA [endoplasmic reticulum membrane] + 0.0064599 prot_Q99190 [cytoplasm] => palmitoyl-CoA [endoplasmic reticulum membrane] + NADP(+) [endoplasmic reticulum membrane]. trans-2-enoyl-CoA reductase (n-C16:0CoA) (No1), encoded by TSC13 [YDL015C].
- malonyl-CoA [endoplasmic reticulum membrane] + H+ [endoplasmic reticulum membrane] + palmitoyl-CoA [endoplasmic reticulum membrane] + 0.00010288 prot_P25358 [cytoplasm] => CO2 [endoplasmic reticulum membrane] + CoA [endoplasmic reticulum membrane] + 3-oxooctadecanoyl-CoA [endoplasmic reticulum membrane]. elongase II (3-oxooctadecanoyl-CoA) (No1), encoded by ELO2 [YCR034W].
- H+ [endoplasmic reticulum membrane] + 3-oxooctadecanoyl-CoA [endoplasmic reticulum membrane] + NADPH [endoplasmic reticulum membrane] + 2.3641e-06 prot_P38286 [cytoplasm] => NADP(+) [endoplasmic reticulum membrane] + 3-hydroxyoctadecanoyl-CoA [endoplasmic reticulum membrane]. B-ketoacyl-CoA reductase (3-hydroxyoctadecanoyl-CoA) (No1), encoded by IFA38 [YBR159W].
- 3-hydroxyoctadecanoyl-CoA [endoplasmic reticulum membrane] + 2.9551e-10 prot_P40857 [cytoplasm] => H2O [endoplasmic reticulum membrane] + trans-octadec-2-enoyl-CoA [endoplasmic reticulum membrane]. B-hydroxyacyl-CoA dehydratase (trans-octadec-2-enoyl-CoA) (No1), encoded by PHS1 [YJL097W].
- H+ [endoplasmic reticulum membrane] + NADPH [endoplasmic reticulum membrane] + trans-octadec-2-enoyl-CoA [endoplasmic reticulum membrane] + 0.0064599 prot_Q99190 [cytoplasm] => stearoyl-CoA [endoplasmic reticulum membrane] + NADP(+) [endoplasmic reticulum membrane]. trans-2-enoyl-CoA reductase (n-C18:0CoA) (No1), encoded by TSC13 [YDL015C].
- malonyl-CoA + H+ + stearoyl-CoA => pmet_r_2157 in the endoplasmic reticulum membrane. elongase II or III (3-oxoicosanoyl-CoA) (arm), encoded by ELO2 [YCR034W] or ELO3 [YLR372W].
- 0.00010288 prot_P25358 [cytoplasm] + pmet_r_2157 [endoplasmic reticulum membrane] => CO2 [endoplasmic reticulum membrane] + CoA [endoplasmic reticulum membrane] + 3-oxoicosanoyl-CoA [endoplasmic reticulum membrane]. elongase II or III (3-oxoicosanoyl-CoA) (No1), encoded by ELO2 [YCR034W].
- H+ [endoplasmic reticulum membrane] + 3-oxoicosanoyl-CoA [endoplasmic reticulum membrane] + NADPH [endoplasmic reticulum membrane] + 2.3641e-06 prot_P38286 [cytoplasm] => NADP(+) [endoplasmic reticulum membrane] + 3-hydroxyicosanoyl-CoA [endoplasmic reticulum membrane]. B-ketoacyl-CoA reductase (3-hydroxyicosanoyl-CoA) (No1), encoded by IFA38 [YBR159W].
- 3-hydroxyicosanoyl-CoA [endoplasmic reticulum membrane] + 2.9551e-10 prot_P40857 [cytoplasm] => H2O [endoplasmic reticulum membrane] + trans-icos-2-enoyl-CoA [endoplasmic reticulum membrane]. B-hydroxyacyl-CoA dehydratase (trans-icos-2-enoyl-CoA) (No1), encoded by PHS1 [YJL097W].
- H+ [endoplasmic reticulum membrane] + NADPH [endoplasmic reticulum membrane] + trans-icos-2-enoyl-CoA [endoplasmic reticulum membrane] + 0.0064599 prot_Q99190 [cytoplasm] => icosanoyl-CoA [endoplasmic reticulum membrane] + NADP(+) [endoplasmic reticulum membrane]. trans-2-enoyl-CoA reductase (n-C20:0CoA) (No1), encoded by TSC13 [YDL015C].
- malonyl-CoA + H+ + icosanoyl-CoA => pmet_r_2158 in the endoplasmic reticulum membrane. elongase II or III (3-oxodocosanoyl-CoA) (arm), encoded by ELO2 [YCR034W] or ELO3 [YLR372W].
- 0.00010288 prot_P25358 [cytoplasm] + pmet_r_2158 [endoplasmic reticulum membrane] => CO2 [endoplasmic reticulum membrane] + CoA [endoplasmic reticulum membrane] + 3-oxodocosanoyl-CoA [endoplasmic reticulum membrane]. elongase II or III (3-oxodocosanoyl-CoA) (No1), encoded by ELO2 [YCR034W].
- H+ [endoplasmic reticulum membrane] + 3-oxodocosanoyl-CoA [endoplasmic reticulum membrane] + NADPH [endoplasmic reticulum membrane] + 2.3641e-06 prot_P38286 [cytoplasm] => NADP(+) [endoplasmic reticulum membrane] + 3-hydroxydocosanoyl-CoA [endoplasmic reticulum membrane]. B-ketoacyl-CoA reductase (3-hydroxydocosanoyl-CoA) (No1), encoded by IFA38 [YBR159W].
- 3-hydroxydocosanoyl-CoA [endoplasmic reticulum membrane] + 2.9551e-10 prot_P40857 [cytoplasm] => H2O [endoplasmic reticulum membrane] + trans-docos-2-enoyl-CoA [endoplasmic reticulum membrane]. B-hydroxyacyl-CoA dehydratase (trans-docos-2-enoyl-CoA) (No1), encoded by PHS1 [YJL097W].
- H+ [endoplasmic reticulum membrane] + NADPH [endoplasmic reticulum membrane] + trans-docos-2-enoyl-CoA [endoplasmic reticulum membrane] + 0.0064599 prot_Q99190 [cytoplasm] => docosanoyl-CoA [endoplasmic reticulum membrane] + NADP(+) [endoplasmic reticulum membrane]. trans-2-enoyl-CoA reductase (n-C22:0CoA) (No1), encoded by TSC13 [YDL015C].
- malonyl-CoA + H+ + docosanoyl-CoA => pmet_r_2159 in the endoplasmic reticulum membrane. elongase II or III (3-oxotetracosanoyl-CoA) (arm), encoded by ELO2 [YCR034W] or ELO3 [YLR372W].
- 0.00010288 prot_P25358 [cytoplasm] + pmet_r_2159 [endoplasmic reticulum membrane] => CO2 [endoplasmic reticulum membrane] + CoA [endoplasmic reticulum membrane] + 3-oxotetracosanoyl-CoA [endoplasmic reticulum membrane]. elongase II or III (3-oxotetracosanoyl-CoA) (No1), encoded by ELO2 [YCR034W].
- H+ [endoplasmic reticulum membrane] + 3-oxotetracosanoyl-CoA [endoplasmic reticulum membrane] + NADPH [endoplasmic reticulum membrane] + 2.3641e-06 prot_P38286 [cytoplasm] => NADP(+) [endoplasmic reticulum membrane] + 3-hydroxytetracosanoyl-CoA [endoplasmic reticulum membrane]. B-ketoacyl-CoA reductase (3-hydroxytetracosanoyl-CoA) (No1), encoded by IFA38 [YBR159W].
- 3-hydroxytetracosanoyl-CoA [endoplasmic reticulum membrane] + 2.9551e-10 prot_P40857 [cytoplasm] => H2O [endoplasmic reticulum membrane] + trans-tetracos-2-enoyl-CoA [endoplasmic reticulum membrane]. B-hydroxyacyl-CoA dehydratase (trans-tetracos-2-enoyl-CoA) (No1), encoded by PHS1 [YJL097W].
- H+ [endoplasmic reticulum membrane] + NADPH [endoplasmic reticulum membrane] + trans-tetracos-2-enoyl-CoA [endoplasmic reticulum membrane] + 0.0064599 prot_Q99190 [cytoplasm] => tetracosanoyl-CoA [endoplasmic reticulum membrane] + NADP(+) [endoplasmic reticulum membrane]. trans-2-enoyl-CoA reductase (n-C24:0CoA) (No1), encoded by TSC13 [YDL015C].
- malonyl-CoA [endoplasmic reticulum membrane] + H+ [endoplasmic reticulum membrane] + tetracosanoyl-CoA [endoplasmic reticulum membrane] + 0.00010288 prot_P40319 [cytoplasm] => CO2 [endoplasmic reticulum membrane] + CoA [endoplasmic reticulum membrane] + 3-oxohexacosanoyl-CoA [endoplasmic reticulum membrane]. elongase III (3-oxohexacosanoyl-CoA) (No1), encoded by ELO3 [YLR372W].
- H+ [endoplasmic reticulum membrane] + 3-oxohexacosanoyl-CoA [endoplasmic reticulum membrane] + NADPH [endoplasmic reticulum membrane] + 2.3641e-06 prot_P38286 [cytoplasm] => NADP(+) [endoplasmic reticulum membrane] + (S)-3-hydroxyhexacosanoyl-CoA [endoplasmic reticulum membrane]. B-ketoacyl-CoA reductase ((S)-3-hydroxyhexacosanoyl-CoA) (No1), encoded by IFA38 [YBR159W].
- (S)-3-hydroxyhexacosanoyl-CoA [endoplasmic reticulum membrane] + 2.9551e-10 prot_P40857 [cytoplasm] => H2O [endoplasmic reticulum membrane] + trans-hexacos-2-enoyl-CoA [endoplasmic reticulum membrane]. B-hydroxyacyl-CoA dehydratase (trans-hexacos-2-enoyl-CoA) (No1), encoded by PHS1 [YJL097W].
- H+ [endoplasmic reticulum membrane] + NADPH [endoplasmic reticulum membrane] + trans-hexacos-2-enoyl-CoA [endoplasmic reticulum membrane] + 0.0064599 prot_Q99190 [cytoplasm] => NADP(+) [endoplasmic reticulum membrane] + hexacosanoyl-CoA [endoplasmic reticulum membrane]. trans-2-enoyl-CoA reductase (n-C26:0CoA) (No1), encoded by TSC13 [YDL015C].
- H2O [endoplasmic reticulum membrane] + trans-hexacos-2-enoyl-CoA [endoplasmic reticulum membrane] + 2.9551e-10 prot_P40857 [cytoplasm] => (S)-3-hydroxyhexacosanoyl-CoA [endoplasmic reticulum membrane]. B-hydroxyacyl-CoA dehydratase (trans-hexacos-2-enoyl-CoA) (reversible) (No1), encoded by PHS1 [YJL097W].
- H2O [endoplasmic reticulum membrane] + trans-tetracos-2-enoyl-CoA [endoplasmic reticulum membrane] + 2.9551e-10 prot_P40857 [cytoplasm] => 3-hydroxytetracosanoyl-CoA [endoplasmic reticulum membrane]. B-hydroxyacyl-CoA dehydratase (trans-tetracos-2-enoyl-CoA) (reversible) (No1), encoded by PHS1 [YJL097W].
- 0.00010288 prot_P40319 [cytoplasm] + pmet_r_2159 [endoplasmic reticulum membrane] => CO2 [endoplasmic reticulum membrane] + CoA [endoplasmic reticulum membrane] + 3-oxotetracosanoyl-CoA [endoplasmic reticulum membrane]. elongase II or III (3-oxotetracosanoyl-CoA) (No2), encoded by ELO3 [YLR372W].
- H2O [endoplasmic reticulum membrane] + trans-docos-2-enoyl-CoA [endoplasmic reticulum membrane] + 2.9551e-10 prot_P40857 [cytoplasm] => 3-hydroxydocosanoyl-CoA [endoplasmic reticulum membrane]. B-hydroxyacyl-CoA dehydratase (trans-docos-2-enoyl-CoA) (reversible) (No1), encoded by PHS1 [YJL097W].
- 0.00010288 prot_P40319 [cytoplasm] + pmet_r_2158 [endoplasmic reticulum membrane] => CO2 [endoplasmic reticulum membrane] + CoA [endoplasmic reticulum membrane] + 3-oxodocosanoyl-CoA [endoplasmic reticulum membrane]. elongase II or III (3-oxodocosanoyl-CoA) (No2), encoded by ELO3 [YLR372W].
- H2O [endoplasmic reticulum membrane] + trans-icos-2-enoyl-CoA [endoplasmic reticulum membrane] + 2.9551e-10 prot_P40857 [cytoplasm] => 3-hydroxyicosanoyl-CoA [endoplasmic reticulum membrane]. B-hydroxyacyl-CoA dehydratase (trans-icos-2-enoyl-CoA) (reversible) (No1), encoded by PHS1 [YJL097W].
- pmet_r_2157 [endoplasmic reticulum membrane] + 0.00010288 prot_P40319 [cytoplasm] => CO2 [endoplasmic reticulum membrane] + CoA [endoplasmic reticulum membrane] + 3-oxoicosanoyl-CoA [endoplasmic reticulum membrane]. elongase II or III (3-oxoicosanoyl-CoA) (No2), encoded by ELO3 [YLR372W].
- H+ [endoplasmic reticulum membrane] + stearoyl-CoA [endoplasmic reticulum membrane] + oxygen [endoplasmic reticulum membrane] + NADH [endoplasmic reticulum membrane] + 0.00079365 prot_P21147 [cytoplasm] => 2 H2O [endoplasmic reticulum membrane] + NAD [endoplasmic reticulum membrane] + oleoyl-CoA [endoplasmic reticulum membrane]. stearoyl-CoA desaturase (n-C18:0CoA -> n-C18:1CoA), ER membrane (No1), encoded by OLE1 [YGL055W].
- H2O [endoplasmic reticulum membrane] + trans-octadec-2-enoyl-CoA [endoplasmic reticulum membrane] + 2.9551e-10 prot_P40857 [cytoplasm] => 3-hydroxyoctadecanoyl-CoA [endoplasmic reticulum membrane]. B-hydroxyacyl-CoA dehydratase (trans-octadec-2-enoyl-CoA) (reversible) (No1), encoded by PHS1 [YJL097W].
- H+ [endoplasmic reticulum membrane] + palmitoyl-CoA [endoplasmic reticulum membrane] + oxygen [endoplasmic reticulum membrane] + NADH [endoplasmic reticulum membrane] + 0.00055556 prot_P21147 [cytoplasm] => 2 H2O [endoplasmic reticulum membrane] + palmitoleoyl-CoA(4-) [endoplasmic reticulum membrane] + NAD [endoplasmic reticulum membrane]. palmitoyl-CoA desaturase (n-C16:0CoA -> n-C16:1CoA), ER membrane (No1), encoded by OLE1 [YGL055W].
- H2O [endoplasmic reticulum membrane] + trans-hexadec-2-enoyl-CoA [endoplasmic reticulum membrane] + 2.9551e-10 prot_P40857 [cytoplasm] => (S)-3-hydroxypalmitoyl-CoA [endoplasmic reticulum membrane]. B-hydroxyacyl-CoA dehydratase (trans-hexadec-2-enoyl-CoA) (reversible) (No1), encoded by PHS1 [YJL097W].
- H2O [endoplasmic reticulum membrane] + trans-tetradec-2-enoyl-CoA [endoplasmic reticulum membrane] + 2.9551e-10 prot_P40857 [cytoplasm] => (S)-3-hydroxytetradecanoyl-CoA [endoplasmic reticulum membrane]. B-hydroxyacyl-CoA dehydratase (trans-tetradec-2-enoyl-CoA) (reversible) (No1), encoded by PHS1 [YJL097W].
- H2O [peroxisome] + palmitoleoyl-CoA(4-) [peroxisome] + 3.1214e-06 prot_P41903 [cytoplasm] => CoA [peroxisome] + H+ [peroxisome] + palmitoleate [peroxisome]. peroxisomal acyl-CoA thioesterase (16:1) (No1), encoded by TES1 [YJR019C].
- H2O [peroxisome] + oleoyl-CoA [peroxisome] + 3.1214e-06 prot_P41903 [cytoplasm] => CoA [peroxisome] + H+ [peroxisome] + oleate [peroxisome]. peroxisomal acyl-CoA thioesterase (18:1) (No1), encoded by TES1 [YJR019C].
- oxygen [peroxisome] + palmitoleoyl-CoA(4-) [peroxisome] + 3.2337e-05 prot_P13711 [cytoplasm] => hydrogen peroxide [peroxisome] + trans-2,cis-9-hexadecadienoyl-CoA [peroxisome]. acyl-CoA oxidase (palmitoleoyl-CoA) (No1), encoded by POX1 [YGL205W].
- oleoyl-CoA [peroxisome] + oxygen [peroxisome] + 3.2337e-05 prot_P13711 [cytoplasm] => hydrogen peroxide [peroxisome] + trans-2,cis-9-octadecadienoyl-CoA [peroxisome]. acyl-CoA oxidase (oleoyl-CoA) (No1), encoded by POX1 [YGL205W].
- CoA [peroxisome] + acetoacetyl-CoA [peroxisome] + 1.8769e-05 prot_P27796 [cytoplasm] => 2 acetyl-CoA [peroxisome]. acetyl-CoA C-acyltransferase (acetyl-CoA) (No1), encoded by POT1 [YIL160C].
- CoA [peroxisome] + 3-oxohexanoyl-CoA [peroxisome] + 1.8769e-05 prot_P27796 [cytoplasm] => acetyl-CoA [peroxisome] + butanoyl-CoA [peroxisome]. acetyl-CoA C-acyltransferase (butanoyl-CoA) (No1), encoded by POT1 [YIL160C].
- H2O [peroxisome] + butanoyl-CoA [peroxisome] + 3.1214e-06 prot_P41903 [cytoplasm] => CoA [peroxisome] + H+ [peroxisome] + butyrate [peroxisome]. peroxisomal acyl-CoA thioesterase (4:0) (No1), encoded by TES1 [YJR019C].
- oxygen [peroxisome] + butanoyl-CoA [peroxisome] + 3.2337e-05 prot_P13711 [cytoplasm] => hydrogen peroxide [peroxisome] + but-2-enoyl-CoA [peroxisome]. acyl-CoA oxidase (butanoyl-CoA) (No1), encoded by POX1 [YGL205W].
- CoA [peroxisome] + 3-oxooctanoyl-CoA [peroxisome] + 1.8769e-05 prot_P27796 [cytoplasm] => acetyl-CoA [peroxisome] + hexanoyl-CoA [peroxisome]. acetyl-CoA C-acyltransferase (hexanoyl-CoA) (No1), encoded by POT1 [YIL160C].
- H2O [peroxisome] + hexanoyl-CoA [peroxisome] + 0.023148 prot_P41903 [cytoplasm] => CoA [peroxisome] + H+ [peroxisome] + hexanoate [peroxisome]. peroxisomal acyl-CoA thioesterase (6:0) (No1), encoded by TES1 [YJR019C].
- oxygen [peroxisome] + hexanoyl-CoA [peroxisome] + 3.2337e-05 prot_P13711 [cytoplasm] => hydrogen peroxide [peroxisome] + trans-hex-2-enoyl-CoA [peroxisome]. acyl-CoA oxidase (hexanoyl-CoA) (No1), encoded by POX1 [YGL205W].
- CoA [peroxisome] + 3-oxoicosanoyl-CoA [peroxisome] + 1.8769e-05 prot_P27796 [cytoplasm] => acetyl-CoA [peroxisome] + stearoyl-CoA [peroxisome]. acetyl-CoA C-acyltransferase (stearoyl-CoA) (No1), encoded by POT1 [YIL160C].
- oxygen [peroxisome] + stearoyl-CoA [peroxisome] + 3.2337e-05 prot_P13711 [cytoplasm] => hydrogen peroxide [peroxisome] + trans-octadec-2-enoyl-CoA [peroxisome]. acyl-CoA oxidase (octadecanoyl-CoA) (No1), encoded by POX1 [YGL205W].
- H2O [peroxisome] + stearoyl-CoA [peroxisome] + 0.01462 prot_P41903 [cytoplasm] => CoA [peroxisome] + H+ [peroxisome] + stearate [peroxisome]. peroxisomal acyl-CoA thioesterase (No1), encoded by TES1 [YJR019C].
- CoA [peroxisome] + 3-oxodocosanoyl-CoA [peroxisome] + 1.8769e-05 prot_P27796 [cytoplasm] => acetyl-CoA [peroxisome] + icosanoyl-CoA [peroxisome]. acetyl-CoA C-acyltransferase (icosanoyl-CoA) (No1), encoded by POT1 [YIL160C].
- oxygen [peroxisome] + icosanoyl-CoA [peroxisome] + 3.2337e-05 prot_P13711 [cytoplasm] => hydrogen peroxide [peroxisome] + trans-icos-2-enoyl-CoA [peroxisome]. acyl-CoA oxidase (icosanoyl-CoA) (No1), encoded by POX1 [YGL205W].
- CoA [peroxisome] + 3-oxotetracosanoyl-CoA [peroxisome] + 1.8769e-05 prot_P27796 [cytoplasm] => acetyl-CoA [peroxisome] + docosanoyl-CoA [peroxisome]. acetyl-CoA C-acyltransferase (docosanoyl-CoA) (No1), encoded by POT1 [YIL160C].
- oxygen [peroxisome] + docosanoyl-CoA [peroxisome] + 3.2337e-05 prot_P13711 [cytoplasm] => hydrogen peroxide [peroxisome] + trans-docos-2-enoyl-CoA [peroxisome]. acyl-CoA oxidase (docosanoyl-CoA) (No1), encoded by POX1 [YGL205W].
- CoA [peroxisome] + 3-oxo-cis-hexadec-9-enoyl-CoA [peroxisome] + 1.8769e-05 prot_P27796 [cytoplasm] => acetyl-CoA [peroxisome] + cis-tetradec-7-enoyl-CoA [peroxisome]. acetyl-CoA C-acyltransferase (cis-tetradec-7-enoyl-CoA) (No1), encoded by POT1 [YIL160C].
- oxygen [peroxisome] + cis-tetradec-7-enoyl-CoA [peroxisome] + 3.2337e-05 prot_P13711 [cytoplasm] => hydrogen peroxide [peroxisome] + trans-2,cis-7-tetradecadienoyl-CoA [peroxisome]. acyl-CoA oxidase (cis-tetradec-7-enoyl-CoA) (No1), encoded by POX1 [YGL205W].
- CoA [peroxisome] + 3-oxo-cis-tetradec-7-enoyl-CoA [peroxisome] + 1.8769e-05 prot_P27796 [cytoplasm] => acetyl-CoA [peroxisome] + cis-dodec-5-enoyl-CoA [peroxisome]. acetyl-CoA C-acyltransferase (cis-dodec-5-enoyl-CoA) (No1), encoded by POT1 [YIL160C].
- oxygen [peroxisome] + cis-dodec-5-enoyl-CoA [peroxisome] + 3.2337e-05 prot_P13711 [cytoplasm] => hydrogen peroxide [peroxisome] + trans-2,cis-5-dodecadienoyl-CoA [peroxisome]. acyl-CoA oxidase (cis-dodec-5-enoyl-CoA) (No1), encoded by POX1 [YGL205W].
- CoA [peroxisome] + 3-oxo-cis-dodec-5-enoyl-CoA [peroxisome] + 1.8769e-05 prot_P27796 [cytoplasm] => acetyl-CoA [peroxisome] + cis-dec-3-enoyl-CoA [peroxisome]. acetyl-CoA C-acyltransferase (cis-dec-3-enoyl-CoA) (No1), encoded by POT1 [YIL160C].
- CoA [peroxisome] + 3-oxo-cis-octadec-9-enoyl-CoA [peroxisome] + 1.8769e-05 prot_P27796 [cytoplasm] => acetyl-CoA [peroxisome] + cis-hexadec-7-enoyl-CoA [peroxisome]. acetyl-CoA C-acyltransferase (cis-hexadec-7-enoyl-CoA) (No1), encoded by POT1 [YIL160C].
- oxygen [peroxisome] + cis-hexadec-7-enoyl-CoA [peroxisome] + 3.2337e-05 prot_P13711 [cytoplasm] => hydrogen peroxide [peroxisome] + trans-2,cis-7-hexadecadienoyl-CoA [peroxisome]. acyl-CoA oxidase (cis-hexadec-7-enoyl-CoA) (No1), encoded by POX1 [YGL205W].
- CoA [peroxisome] + 3-oxo-cis-hexadec-7-enoyl-CoA [peroxisome] + 1.8769e-05 prot_P27796 [cytoplasm] => acetyl-CoA [peroxisome] + cis-tetradec-5-enoyl-CoA [peroxisome]. acetyl-CoA C-acyltransferase (cis-tetradec-5-enoyl-CoA) (No1), encoded by POT1 [YIL160C].
- oxygen [peroxisome] + cis-tetradec-5-enoyl-CoA [peroxisome] + 3.2337e-05 prot_P13711 [cytoplasm] => hydrogen peroxide [peroxisome] + trans-2,cis-5-tetradecadienoyl-CoA [peroxisome]. acyl-CoA oxidase (cis-tetradec-5-enoyl-CoA) (No1), encoded by POX1 [YGL205W].
- CoA [peroxisome] + 3-oxo-cis-tetradec-5-enoyl-CoA [peroxisome] + 1.8769e-05 prot_P27796 [cytoplasm] => acetyl-CoA [peroxisome] + cis-dodec-3-enoyl-CoA [peroxisome]. acetyl-CoA C-acyltransferase (cis-dodec-3-enoyl-CoA) (No1), encoded by POT1 [YIL160C].